One subsystem of GCA_000018045.1 (dienerlab/2026_strain_course), a genome-scale metabolic model of an organism or community that the file does not name: 13 reactions and 5 genes.

1. Adenosine aminohydrolase, EC 3.5.4.4
   H2O + H+ + Adenosine → NH3 + Inosine  (cytosol)
   Genes: CP000822_1_1357 or CP000822_1_3257
   KEGG R01560; MetaNetX MNXR95432

2. inosine:phosphate alpha-D-ribosyltransferase, EC 2.4.2.1
   Phosphate + Inosine ⇌ Ribose 1-phosphate + HYXN  (cytosol)
   Genes: CP000822_1_2837 or CP000822_1_325 or CP000822_1_3257
   KEGG R01863; MetaNetX MNXR103347

3. Deoxyinosine:orthophosphate ribosyltransferase, EC 2.4.2.2, 2.4.2.4
   Phosphate + Deoxyinosine ⇌ HYXN + deoxyribose-1-phosphate  (cytosol)
   Genes: CP000822_1_2837 or CP000822_1_2839 or CP000822_1_325 or CP000822_1_3257
   KEGG R02748; MetaNetX MNXR103348

4. Deoxyguanosine:orthophosphate ribosyltransferase, EC 2.4.2.2, 2.4.2.4
   Phosphate + Deoxyguanosine ⇌ Guanine + deoxyribose-1-phosphate  (cytosol)
   Genes: CP000822_1_2837 or CP000822_1_2839 or CP000822_1_325 or CP000822_1_3257
   KEGG R01969; MetaNetX MNXR103346

5. guanosine:phosphate alpha-D-ribosyltransferase, EC 2.4.2.1
   Phosphate + Guanosine ⇌ Ribose 1-phosphate + Guanine  (cytosol)
   Genes: CP000822_1_2837 or CP000822_1_325 or CP000822_1_3257
   KEGG R02147; MetaNetX MNXR103345

6. Adenosine:phosphate alpha-D-ribosyltransferase, EC 2.4.2.1
   Phosphate + Adenosine ⇌ Adenine + Ribose 1-phosphate  (cytosol)
   Genes: CP000822_1_2837 or CP000822_1_325 or CP000822_1_3257
   KEGG R01561; MetaNetX MNXR103343

7. Deoxyadenosine:orthophosphate ribosyltransferase, EC 2.4.2.1
   Phosphate + Deoxyadenosine ⇌ Adenine + deoxyribose-1-phosphate  (cytosol)
   Genes: CP000822_1_2837 or CP000822_1_325 or CP000822_1_3257
   KEGG R02557; MetaNetX MNXR103344

8. deoxyuridine:orthophosphate 2-deoxy-D-ribosyltransferase, EC 2.4.2.2, 2.4.2.4
   Phosphate + Deoxyuridine ⇌ Uracil + deoxyribose-1-phosphate  (cytosol)
   Genes: CP000822_1_2837 or CP000822_1_2839 or CP000822_1_325 or CP000822_1_3257
   KEGG R02484; MetaNetX MNXR97818

9. purine-nucleoside:phosphate ribosyltransferase, EC 2.4.2.1
   Phosphate + Nebularine ⇌ Ribose 1-phosphate + Purine  (cytosol)
   Genes: CP000822_1_2837 or CP000822_1_325 or CP000822_1_3257
   KEGG R08368; MetaNetX MNXR103350

10. N-Ribosylnicotinamide:orthophosphate ribosyltransferase, EC 2.4.2.1
   Phosphate + N-Ribosylnicotinamide → H+ + Ribose 1-phosphate + Nicotinamide  (cytosol)
   Genes: CP000822_1_2837 or CP000822_1_325 or CP000822_1_3257
   KEGG R02294; MetaNetX MNXR103048

11. Nicotinate D-ribonucleoside:orthophosphate ribosyltransferase, EC 2.4.2.1
   Phosphate + Nicotinate D-ribonucleoside → H+ + Ribose 1-phosphate + Niacin  (cytosol)
   Genes: CP000822_1_2837 or CP000822_1_325 or CP000822_1_3257
   KEGG R02295; MetaNetX MNXR102011

12. Xanthosine:orthophosphate ribosyltransferase, EC 2.4.2.1
   Phosphate + Xanthosine → Ribose 1-phosphate + XAN  (cytosol)
   Genes: CP000822_1_2837 or CP000822_1_325 or CP000822_1_3257
   KEGG R02297; MetaNetX MNXR103349

13. Deoxyadenosine aminohydrolase, EC 3.5.4.4
   H2O + H+ + Deoxyadenosine → NH3 + Deoxyinosine  (cytosol)
   Genes: CP000822_1_1357 or CP000822_1_3257
   KEGG R02556; MetaNetX MNXR97076

Genes: CP000822_1_1357, CP000822_1_3257, CP000822_1_2837, CP000822_1_325, CP000822_1_2839

Subsystem: purine deoxyribonucleosides degradation I